One subsystem of Path2Models BMID000000142676, a genome-scale metabolic model of Thermus oshimai JL-2: 17 reactions and 20 genes.
The model assigns no subsystems; reactions are grouped by the KEGG pathway of their KEGG reaction, so a group may be only a fragment of its pathway. Arrows are two-way because the pipeline did not curate directions.

- CoA + acetoacetyl-CoA(4-) ⇌ 2 acetyl-CoA(4-) in the intracellular. Acetyl-CoA:acetyl-CoA C-acetyltransferase (EC 2.3.1.16, 2.3.1.9), encoded by THEOS_RS03885.
- CoA + 3-oxopropanoate + NAD(+) ⇌ NADH(2-) + CO(2) + acetyl-CoA(4-) in the intracellular. 3-Oxopropanoate:NAD+ oxidoreductase (decarboxylating, CoA-acetylating) (EC 1.2.1.-, 1.2.1.18, 1.2.1.27), encoded by THEOS_RS12145.
- CO(2) + acetyl-CoA(4-) + NADPH ⇌ CoA + 3-oxopropanoate + NADP(+) in the intracellular. 3-Oxopropanoate:NADP+ oxidoreductase (decarboxylating, CoA-acetylating) (EC 1.2.1.-, 1.2.1.18), encoded by THEOS_RS12145.
- 3-oxopropanoate + L-glutamate ⇌ beta-alanine zwitterion + 2-oxoglutarate in the intracellular. beta-alanine:2-oxoglutarate aminotransferase (EC 2.6.1.19, 2.6.1.55), encoded by THEOS_RS06820 or THEOS_RS03070.
- 3-oxopropanoate + L-alanine zwitterion ⇌ beta-alanine zwitterion + pyruvate in the intracellular. L-Alanine:3-oxopropanoate aminotransferase (EC 2.6.1.18), encoded by THEOS_RS03070 or THEOS_RS06820.
- H(+) + malonyl-CoA(5-) + NADPH ⇌ CoA + 3-oxopropanoate + NADP(+) in the intracellular. 3-oxopropanoate:NADP+ oxidoreductase (CoA-malonylating) (EC 1.2.1.-, 1.2.1.18, 1.2.1.75), encoded by THEOS_RS12145.
- H(+) + malonyl-CoA(5-) + ADP + phosphate ⇌ acetyl-CoA(4-) + ATP + bicarbonate in the intracellular. Acetyl-CoA:carbon-dioxide ligase (ADP-forming) (EC 6.4.1.2), encoded by accD or THEOS_RS01355 or accC or accB.
- CoA + NAD(+) + (S)-methylmalonate semialdehyde ⇌ NADH(2-) + CO(2) + propionyl-CoA(4-) in the intracellular. (S)-Methylmalonate semialdehyde:NAD+ oxidoreductase (CoA-propanoylating) (EC 1.2.1.27), encoded by THEOS_RS12145.
- H(+) + NADH(2-) + (R)-methylmalonyl-CoA(5-) ⇌ CoA + NAD(+) + (S)-methylmalonate semialdehyde in the intracellular. 3-Oxopropanoate:NAD+ oxidoreductase (decarboxylating, CoA-acetylating) (EC 1.2.1.18), encoded by THEOS_RS12145.
- H(+) + AMP + propionyl-CoA(4-) ⇌ CoA + propanoyl-AMP(1-) in the intracellular. Propionyladenylate:CoA propionyltransferase (EC 6.2.1.1, 6.2.1.17), encoded by THEOS_RS04010 or acs or THEOS_RS06335 or THEOS_RS06340.
- H(+) + ATP + propionate ⇌ diphosphate(3-) + propanoyl-AMP(1-) in the intracellular. ATP:propanoate adenylyltransferase (EC 2.8.3.1, 6.2.1.1, 6.2.1.17), encoded by THEOS_RS04010 or acs or THEOS_RS06335 or THEOS_RS06340.
- H2O + acryloyl-CoA(4-) ⇌ 3-hydroxypropanoyl-CoA(4-) in the intracellular. 3-Hydroxypropionyl-CoA hydro-lyase (EC 4.2.1.116, 4.2.1.17), encoded by THEOS_RS10470.
- methylglyoxal + phosphate ⇌ glycerone phosphate in the intracellular. glycerone-phosphate phosphate-lyase (methylglyoxal-forming) (EC 4.2.3.3), encoded by THEOS_RS09240.
- ADP + phosphate + succinyl-CoA(5-) ⇌ CoA + succinate(2-) + ATP in the intracellular. Succinate:CoA ligase (ADP-forming) (EC 6.2.1.4, 6.2.1.5), encoded by sucD or sucC.
- H(+) + CoA + succinate(2-) + GTP ⇌ GDP(2-) + phosphate + succinyl-CoA(5-) in the intracellular. Succinate:CoA ligase (GDP-forming) (EC 6.2.1.4), encoded by sucD or sucC.
- succinyl-CoA(5-) ⇌ (R)-methylmalonyl-CoA(5-) in the intracellular. (R)-Methylmalonyl-CoA CoA-carbonylmutase (EC 5.4.99.2), encoded by THEOS_RS05780 or THEOS_RS05785 or THEOS_RS06320.
- (R)-methylmalonyl-CoA(5-) ⇌ (S)-methylmalonyl-CoA(5-) in the intracellular. Methylmalonyl-CoA epimerase (EC 5.1.99.1), encoded by mce.

Subsystem: Propanoate metabolism